One subsystem of Clostridium_pasteurianum_BC1_SEED_model (Waschina/gapseqEval), a genome-scale metabolic model of Clostridium pasteurianum BC1: 7 reactions and 9 genes.
The model file names no subsystems; reactions are grouped by the subsystem or pathway that their identifiers have in BiGG, VMH, KEGG or MetaCyc, so a group may be only a fragment of its pathway.

reaction | equation | compartment | EC | gene rule | PMID
4 hydroxybutanoyl CoA hydro lyase | 4-Hydroxybutyryl-CoA ⇌ H2O + 3-Butenoyl-CoA | cytosol_0 | 4.2.1.120 | fig|86416.3.peg.4006 | -
Vinylacetyl-CoA delta3-delta2-isomerase | 3-Butenoyl-CoA ⇌ Crotonyl-CoA | cytosol_0 | 5.3.3.3 | fig|86416.3.peg.4006 | -
Acetoin racemase | ACTN ⇌ (S)-Acetoin | cytosol_0 | 5.1.2.4 | fig|86416.3.peg.4025 or fig|86416.3.peg.2439 | -
rxn02527 | NADH + H+ + Butanal ⇌ NAD + n-Butanol | cytosol_0 | 1.1.1.- | unknown gene and fig|86416.3.peg.3562 | -
4-Hydroxybutanoate:NAD+ oxidoreductase | NAD + 4-Hydroxybutanoate ⇌ NADH + H+ + 4-Oxobutanoate | cytosol_0 | 1.1.1.61, 1.2.1.16 | fig|86416.3.peg.4029 or fig|86416.3.peg.4283 | -
Acetoacetate:CoA ligase (AMP-forming) | ATP + CoA + Acetoacetate → PPi + AMP + H+ + Acetoacetyl-CoA | cytosol_0 | 6.2.1.16 | (fig|86416.3.peg.4010 or fig|86416.3.peg.3694) and unknown gene | -
ATP butanoate 1 phosphotransferase | ATP + Butyrate ⇌ ADP + Butanoylphosphate | cytosol_0 | 2.7.2.7 | fig|86416.3.peg.4454 | -

Subsystem: Butanoate metabolism